AGORA2 Enterococcus faecalis EnGen0253: genome-scale metabolic model of Enterococcus faecalis EnGen0253 (version 2.01)
AGORA2 reconstructs the metabolism of human-associated microbes: drafts from KBase/ModelSEED refined with the DEMETER pipeline (Heinken et al. 2023, PMID 36658342).

The model has 1574 reactions, 1498 metabolites and 1177 genes. Metabolites by compartment: cytosol 1322, extracellular space 176.

Subsystems (reactions, genes):
- Exchange/demand reaction: 190, 138
- Transport, extracellular: 176, 203
- Glycerophospholipid metabolism: 175, 58
- Fatty acid synthesis: 117, 7
- Nucleotide interconversion: 70, 55
- Cell wall biosynthesis: 61, 48
- Glycolysis/gluconeogenesis: 35, 72
- Xenobiotics metabolism: 35, 32
- Pyruvate metabolism: 27, 47
- Folate metabolism: 27, 32
- Pentose phosphate pathway: 26, 36
- Ubiquinone and other terpenoid-quinone biosynthesis: 25, 13
- Arginine and proline metabolism: 24, 43
- Purine catabolism: 22, 31
- Pyrimidine synthesis: 22, 18
- Fructose and mannose metabolism: 20, 30
- Starch and sucrose metabolism: 20, 20
- Valine, leucine, and isoleucine metabolism: 19, 12
- Methionine and cysteine metabolism: 19, 30
- Peptide metabolism: 18, 2
- Flavonoid, isoflavonoid, and polyphenol metabolism: 17, 19
- Pentose and glucuronate interconversions: 16, 20
- Reactions with no subsystem: 16, 18
- Pyrimidine catabolism: 15, 23
- Galactose metabolism: 14, 26
- Aminosugar metabolism: 14, 25
- Glycine, serine, alanine, and threonine metabolism: 14, 18
- Phenylalanine metabolism: 13, 16
- NAD metabolism: 13, 15
- Vitamin B12 metabolism: 12, 2
- Miscellaneous: 12, 20
- Lysine metabolism: 11, 14
- Inositol phosphate metabolism: 11, 15
- Purine synthesis: 11, 14
- Terpenoid backbone biosynthesis: 11, 13
- Thiamine metabolism: 11, 19
- CoA synthesis: 10, 12
- Propanoate metabolism: 9, 15
- Glutamate metabolism: 9, 12
- Tyrosine metabolism: 7, 12
- Vitamin B6 metabolism: 7, 10
- Plant polysaccharide degradation: 7, 7
- Alanine and aspartate metabolism: 7, 8
- Heme synthesis: 7, 2
- Squalene and cholesterol synthesis: 7, 14
- Tryptophan metabolism: 6, 5
- Sulfur metabolism: 6, 14
- Sphingolipid metabolism: 6, 10
- Drug metabolism: 6, 7
- Glutathione metabolism: 6, 8
- Urea cycle: 6, 9
- Vitamin B2 metabolism: 6, 10
- Glyoxylate and dicarboxylate metabolism: 5, 7
- Beta-alanine metabolism: 5, 12
- Fatty acid oxidation: 5, 10
- N-glycan degradation: 5, 9
- Ascorbate and aldarate metabolism: 5, 7
- Vitamin A metabolism: 5, 9
- Citric acid cycle: 5, 8
- O-glycan degradation: 5, 6
- Selenoamino acid metabolism: 5, 7
- Butanoate metabolism: 4, 5
- Nucleotide salvage pathway: 4, 8
- Nucleotide sugar metabolism: 4, 10
- Cholesterol metabolism: 4, 5
- Histidine metabolism: 4, 5
- Benzoate degradation: 3, 2
- Zeatin biosynthesis: 3, 3
- Biotin metabolism: 3, 7
- ROS detoxification: 3, 7
- Others: 3, 6
- Cyanoamino acid metabolism: 2, 3
- Aminobenzoate degradation: 2, 5
- Tropane, piperidine and pyridine alkaloid biosynthesis: 2, 1
- Atrazine degradation: 2, 4
- C5-branched dibasic acid metabolism: 2, 3
- Vitamin C metabolism: 2, 1
- Bile acid metabolism: 2, 6
- Geraniol degradation: 2, 4
- tRNA Charging: 2, 1
- Lipopolysaccharide biosynthesis: 2, 3
- Histone phosphorylation: 2, 4
- Limonene and pinene degradation: 2, 2
- Unassigned: 2, 8
- Taurine and hypotaurine metabolism: 2, 3
- Carbon fixation pathways in prokaryotes: 1, 1
- Caffeine metabolism: 1, 1
- Toluene degradation: 1, 1
- Nicotine degradation: 1, 1
- Heparan sulfate degradation: 1, 1
- Tetrahydrobiopterin metabolism: 1, 1
- Xylene degradation: 1, 1
- Glycosphingolipid metabolism: 1, 3
- Biosynthesis of siderophore group nonribosomal peptides: 1, 2
- Primary amine metabolism: 1, 4
- Chloroalkane and chloroalkene degradation: 1, 1
- Oxidative phosphorylation: 1, 2
- Lipoate metabolism: 1, 2
- CoA catabolism: 1, 1
- Bile acid synthesis: 1, 4